Vitamin B6 metabolism in Mycolicibacterium iranicum
Subsystem of 912594.4 (emmamglass/ProbioticsAndWomensHealth), a genome-scale metabolic model of Mycolicibacterium iranicum. It holds 12 reactions and 11 genes.
The model file names no subsystems; reactions are grouped by the subsystem or pathway that their identifiers have in BiGG, VMH, KEGG or MetaCyc, so a group may be only a fragment of its pathway.
Identifiers like mgi:Mflv_1727 are KEGG genes, often of other species, which seem to stand in for this genome's matching genes.

1. Pyridoxine:oxygen oxidoreductase (deaminating), EC 1.1.3.12, 1.4.3.5
   Pyridoxol + O2 → Pyridoxal + H2O2  (cytosol)
   Genes: mgi:Mflv_1727

2. PYRIDOXINE-4-DEHYDROGENASE-RXN, EC 1.1.1.65
   NADP + Pyridoxol ⇌ NADPH + H+ + Pyridoxal  (cytosol)
   Genes: mvq:MYVA_5362 or mvq:MYVA_2448 or rle:RL3415 or mll:B1R94_12610 or rru:Rru_A1059

3. Rxnbwi-11.D, EC 2.7.1.35
   ATP + Pyridoxal ⇌ ADP + Pyridoxal phosphate + H+  (cytosol)
   Genes: rsk:RSKD131_0231

4. Pyridoxamine:oxygen oxidoreductase (deaminating), EC 1.4.3.5
   PM + H2O + O2 → NH3 + H2O2 + Pyridoxal  (cytosol)
   Genes: mgi:Mflv_1727

5. O-Phospho-4-hydroxy-L-threonine phospho-lyase (adding water), EC 4.2.3.1
   4-(Phosphonooxy)-threonine + H2O → 4-Hydroxy-L-threonine + Phosphate  (cytosol)
   Genes: mhas:MHAS_02716 or mgi:Mflv_2299

6. O-Phospho-4-hydroxy-L-threonine:2-oxoglutarate aminotransferase, EC 2.6.1.52
   4-(Phosphonooxy)-threonine + 2-Oxoglutarate ⇌ 2-Oxo-3-hydroxy-4-phosphobutanoate + L-Glutamate  (cytosol)
   Genes: msp:Mspyr1_11040

7. NAD-dependent threonine 4-phosphate dehydrogenase, EC 1.1.1.262
   NAD + 4-(Phosphonooxy)-threonine ⇌ 2-Amino-3-oxo-4-phosphonooxybutyrate + NADH + H+  (cytosol)
   Genes: rhj:HZY79_12550

8. rxn05116
   H+ + 2-Amino-3-oxo-4-phosphonooxybutyrate → 3-Amino-2-oxopropyl phosphate + CO2  (cytosol)
   Genes: rhj:HZY79_12550

9. 2.7.1.35 (Plastidal), EC 2.7.1.-
   ATP + Pyridoxol ⇌ ADP + H+ + Pyridoxine phosphate  (cytosol)
   Genes: rsk:RSKD131_0231

10. 1.4.3.5 (Plastidal)
   Pyridoxine phosphate + O2 → Pyridoxal phosphate + H2O2  (cytosol)
   Genes: mgi:Mflv_1727

11. 2.7.1.35 (Plastidal)
   ATP + PM ⇌ ADP + H+ + Pyridoxamine phosphate  (cytosol)
   Genes: rsk:RSKD131_0231

12. 1.4.3.5 (Plastidal)
   Pyridoxamine phosphate + H2O + O2 → NH3 + Pyridoxal phosphate + H2O2  (cytosol)
   Genes: mgi:Mflv_1727